Fructose and mannose metabolism in Heliomicrobium modesticaldum Ice1
Subsystem of KBase model GCF_000019165.1, a genome-scale metabolic model of Heliomicrobium modesticaldum Ice1. It holds 3 reactions and 3 genes.
The model file names no subsystems; reactions are grouped by the subsystem or pathway that their identifiers have in BiGG, VMH, KEGG or MetaCyc, so a group may be only a fragment of its pathway.

1. D-Fructose 1-phosphate D-glyceraldehyde-3-phosphate-lyase (rxn01870_c0), EC 4.1.2.13
   D-fructose-1-phosphate <-> Glycerone-phosphate + D-Glyceraldehyde  (cytosol)
   Genes: HM1_RS04085
   KEGG R02568

2. D-Mannose 6-phosphate 1,6-phosphomutase (rxn01329_c0), EC 5.4.2.8
   D-mannose-6-phosphate <-> D-Mannose1-phosphate  (cytosol)
   Genes: HM1_RS03325
   KEGG R01818

3. GDP:D-mannose-1-phosphate guanylyltransferase (rxn00640_c0), EC 2.7.7.22
   GDP + D-Mannose1-phosphate <-> Phosphate + GDP-mannose  (cytosol)
   Genes: HM1_RS03345
   KEGG R00883